Rhodopseudomonas palustris CGA009 (jmcamza/biotech-strains-gems): Propanoate metabolism
Organism: Rhodopseudomonas palustris CGA009
3 reactions and 6 genes.
The model file names no subsystems; reactions are grouped by the subsystem or pathway that their identifiers have in BiGG, VMH, KEGG or MetaCyc, so a group may be only a fragment of its pathway.

reaction | equation | compartment | EC | gene rule | PMID
Acetyl-CoA synthase (propionate) | ATP + CoA + Propionate (n-C3:0) -> AMP + Propanoyl-CoA + Diphosphate | cytosol | 6.2.1.17 | I8G32_RS17720 [WP_011158987_1] or I8G32_RS23275 [WP_011160036_1] | -
Propionyl-CoA carboxylase | ATP + Bicarbonate + Propanoyl-CoA -> ADP + H+ + (S)-Methylmalonyl-CoA + Phosphate | cytosol | 6.4.1.3 | (I8G32_RS07410 [WP_011157013_1] and I8G32_RS10975 [WP_011157698_1]) or (I8G32_RS10975 [WP_011157698_1] and I8G32_RS17785 [WP_011158998_1]) or (I8G32_RS17785 [WP_011158998_1] and I8G32_RS13020 [WP_042441081_1]) | -
(S)-Methylmalonate semialdehyde:NAD+ oxidoreductase (CoA-propanoylating) | CoA + NAD+ + (S)-Methylmalonate semialdehyde -> CO2 + NADH + Propanoyl-CoA | cytosol | 1.2.1.27 | - | -

Genes: I8G32_RS17720, I8G32_RS23275, I8G32_RS07410, I8G32_RS10975, I8G32_RS17785, I8G32_RS13020